Fructose and mannose metabolism in Campylobacter coli 1957
Subsystem of AGORA2 Campylobacter coli 1957, a genome-scale metabolic model of Campylobacter coli 1957, version 2.01. It holds 8 reactions and 7 genes.

1. D-Fructose 1-Phosphate D-Glyceraldehyde-3-Phosphate-Lyase (FBA2), EC 4.1.2.13
   D-Fructose 1-phosphate <-> Dihydroxyacetone phosphate + D-Glyceraldehyde  (cytosol)
   Genes: CCO65_RS00845

2. L-fuculose 1-phosphate aldolase (FCLPA), EC 4.1.2.17
   L-Fuculose 1-phosphate <-> Dihydroxyacetone phosphate + (S)-lactaldehyde  (cytosol)

3. Triokinase (TRIOK), EC 2.7.1.28
   ATP + D-Glyceraldehyde -> ADP + Glyceraldehyde 3-phosphate + H+  (cytosol)
   Genes: CCO65_RS00790

4. L-fucose isomerase (FCI), EC 5.3.1.25
   L-fucose <-> L-fuculose  (cytosol)

5. L-fuculokinase (FCLK), EC 2.7.1.51
   ATP + L-fuculose -> ADP + L-Fuculose 1-phosphate + H+  (cytosol)

6. Phosphomannomutase (PMANM), EC 5.4.2.8
   D-Mannose 1-phosphate <-> D-Mannose 6-phosphate  (cytosol)
   Genes: CCO65_RS04575

7. salicylaldehyde:NAD+ oxidoreductase (SCALDOR)
   H2O + NAD+ + Salicylaldehyde <-> 2 H+ + NADH + Salicylic acid, o-Hydroxybenzoic acid  (cytosol)
   Genes: CCO65_RS05965 or WP_002783302.1

8. xylose isomerase (XYLI2), EC 5.3.1.5
   D-glucose <-> D-Fructose  (cytosol)
   Genes: CCO65_RS07170 or WP_002817009.1